A KEGG organism pathway
Organism: Salmo trutta (river trout) (Eukaryotes > Animals > Fishes > other Teleostei) (part 12 of 12)
Projected from a reference pathway through KEGG orthologs, so not all of it need apply to this organism.

Further reactions:
* Reduced riboflavin <=> Riboflavin. Reduced riboflavin + NADP+ <=> Riboflavin + NADPH + H+ (R05707, EC 1.5.1.30). Catalysed by biliverdin reductase / flavin reductase: blvrb, 115205994.
* 1-Phosphatidyl-1D-myo-inositol 3,5-bisphosphate <=> 1-Phosphatidyl-1D-myo-inositol 3-phosphate. ATP + 1-Phosphatidyl-1D-myo-inositol 3-phosphate <=> ADP + 1-Phosphatidyl-1D-myo-inositol 3,5-bisphosphate (R05802, EC 2.7.1.150). Catalysed by 1-phosphatidylinositol-3-phosphate 5-kinase: 115155587, 115160909.
* GT1aalpha <=> GD1a. CMP-N-acetylneuraminate + GD1a <=> CMP + GT1aalpha (R05945). Catalysed by N-acetylgalactosaminide alpha-2,6-sialyltransferase (sialyltransferase 7F): st6galnac6 (115159920), 115203736.
* GQ1balpha <=> GT1b. CMP-N-acetylneuraminate + GT1b <=> CMP + GQ1balpha (R05951). Catalysed by N-acetylgalactosaminide alpha-2,6-sialyltransferase (sialyltransferase 7F): st6galnac6, 115203736.
* GD1a <=> GM1b. CMP-N-acetylneuraminate + GM1b <=> CMP + GD1a (R05959, EC 2.4.3.7). Catalysed by N-acetylgalactosaminide alpha-2,6-sialyltransferase (sialyltransferase 7C): st6galnac3; N-acetylgalactosaminide alpha-2,6-sialyltransferase (sialyltransferase 7D): st6galnac4; N-acetylgalactosaminide alpha-2,6-sialyltransferase (sialyltransferase 7F): st6galnac6, 115203736.
* Forssman antigen <=> Globoside. UDP-N-acetyl-D-galactosamine + Globoside <=> UDP + Forssman antigen (R05965, EC 2.4.1.88). Catalysed by globoside alpha-N-acetylgalactosaminyltransferase: 115183185, 115183188, 115183201, 115199057, 115204593, 115208260.
* Forssman antigen <=> Globoside. H2O + Forssman antigen <=> N-Acetyl-D-galactosamine + Globoside (R05966, EC 3.2.1.49). Catalysed by alpha-N-acetylgalactosaminidase: 115174693, 115175520.
* 11H-14,15-EETA <=> 15(S)-HPETE. 15(S)-HPETE <=> 11H-14,15-EETA (R07043, EC 1.14.14.1). Catalysed by cytochrome P450 family 2 subfamily J: 115192271.
* 15(S)-HPETE <=> Arachidonate. Arachidonate + Oxygen <=> 15(S)-HPETE (R01593, EC 1.13.11.33). Catalysed by arachidonate 15-lipoxygenase (second type) / 8-lipoxygenase (S-type): 115202304.
* 15(S)-HPETE <=> (15S)-15-Hydroxy-5,8,11-cis-13-trans-eicosatetraenoate. 2 Glutathione + 15(S)-HPETE <=> Glutathione disulfide + (15S)-15-Hydroxy-5,8,11-cis-13-trans-eicosatetraenoate + H2O (R07035, EC 1.11.1.12). Catalysed by phospholipid-hydroperoxide glutathione peroxidase: 115157354.
* 15(S)-HPETE <=> 15H-11,12-EETA (R07042, EC 1.14.14.1). Catalysed by cytochrome P450 family 2 subfamily J: 115192271.
* 15H-11,12-EETA <=> 11,12,15-THETA. 15H-11,12-EETA + H2O <=> 11,12,15-THETA (R07044, EC 1.14.14.1). Catalysed by cytochrome P450 family 2 subfamily J: 115192271.
* 11H-14,15-EETA <=> 11,14,15-THETA. 11H-14,15-EETA + H2O <=> 11,14,15-THETA (R07045, EC 1.14.14.1). Catalysed by cytochrome P450 family 2 subfamily J: 115192271.
* 19(S)-HETE <=> Arachidonate. Arachidonate + [Reduced NADPH---hemoprotein reductase] + Oxygen <=> 19(S)-HETE + [Oxidized NADPH---hemoprotein reductase] + H2O (R07046, EC 1.14.14.1). Catalysed by cytochrome P450 family 2 subfamily J: 115192271.
* 9(10)-EpOME <=> Linoleate. Linoleate + Oxygen + NADPH + H+ <=> 9(10)-EpOME + NADP+ + H2O (R07055, EC 1.14.14.1). Catalysed by cytochrome P450 family 2 subfamily J: 115192271.
* 12(13)-EpOME <=> Linoleate. Linoleate + Oxygen + NADPH + H+ <=> 12(13)-EpOME + NADP+ + H2O (R07056, EC 1.14.14.1). Catalysed by cytochrome P450 family 2 subfamily J: 115192271.
* 1-(1-Alkenyl)-sn-glycero-3-phosphoethanolamine <=> O-1-Alk-1-enyl-2-acyl-sn-glycero-3-phosphoethanolamine. O-1-Alk-1-enyl-2-acyl-sn-glycero-3-phosphoethanolamine + H2O <=> 1-(1-Alkenyl)-sn-glycero-3-phosphoethanolamine + Carboxylate (R07379, EC 3.1.1.4). Catalysed by secretory phospholipase A2: pla2g12b, 115163411, 115164493, 115164645, 115171168, 115177963, 115178644, 115178659, 115191733, 115198616, 115199994, 115199995, 115202290, 115204156, 115206327, 115208664; phospholipase B1, membrane-associated: 115162797, si:dkey-177p2.18, 115174567, 115183108; cytosolic phospholipase A2: pla2g4ab, 115169910, 115192191, pla2g4f.1, 115194414, 115194416, 115194417, 115194418; calcium-independent phospholipase A2: 115147472, 115177739.
* 1-(1-Alkenyl)-sn-glycero-3-phosphoethanolamine <=> 1-(1-Alkenyl)-sn-glycerol. 1-(1-Alkenyl)-sn-glycero-3-phosphoethanolamine + H2O <=> 1-(1-Alkenyl)-sn-glycerol + Ethanolamine phosphate (R07380, EC 3.1.4.-). Catalysed by ectonucleotide pyrophosphatase/phosphodiesterase family member 6: enpp6 (115205513).
* 1-(1-Alkenyl)-sn-glycero-3-phosphoethanolamine <=> 1-(1-Alkenyl)-sn-glycero-3-phosphate. 1-(1-Alkenyl)-sn-glycero-3-phosphoethanolamine + H2O <=> 1-(1-Alkenyl)-sn-glycero-3-phosphate + Ethanolamine (R07388, EC 3.1.4.39). Catalysed by ectonucleotide pyrophosphatase/phosphodiesterase family member 2: enpp2l (115173583).
* 4-Fluoromuconolactone <=> 2-Maleylacetate. 4-Fluoromuconolactone + H2O <=> 2-Maleylacetate + Hydrofluoric acid (R08121, EC 3.1.1.45). Catalysed by carboxymethylenebutenolidase: cmbl.
* 9-cis-Retinal <=> 9-cis-Retinoic acid. 9-cis-Retinal + Oxygen + H2O <=> 9-cis-Retinoic acid + Hydrogen peroxide (R08384, EC 1.2.3.1). Catalysed by aldehyde oxidase: aox6, aox5.
* 9-cis-Retinol <=> 9-cis-Retinal. 9-cis-Retinol + NADP+ <=> 9-cis-Retinal + NADPH + H+ (R08383, EC 1.1.1.-). Catalysed by dehydrogenase/reductase SDR family member 4: 115194402, 115198403.
* N-Acetyl-D-galactosamine <=> N-Acetyl-alpha-D-galactosamine 1-phosphate. N-Acetyl-D-galactosamine + ATP <=> N-Acetyl-alpha-D-galactosamine 1-phosphate + ADP (R08967, EC 2.7.1.157). Catalysed by N-acetylgalactosamine kinase: galk2 (115196586).
* Links Long-chain acyl-CoA and CoA. Long-chain acyl-CoA + H2O <=> Long-chain fatty acid + CoA (R09450, EC 3.1.2.2). Catalysed by acyl-coenzyme A thioesterase 1/2/4: 115175129, 115192745, 115201796; acyl-coenzyme A thioesterase THEM4: 115176417; acyl-coenzyme A thioesterase 7: acot7; acyl-coenzyme A thioesterase MBLAC2: 115164943, mblac2 (115199736).
* Prostaglandin F2alpha <=> Prostaglandin H2. Thioredoxin + Prostaglandin H2 <=> Thioredoxin disulfide + Prostaglandin F2alpha (R09506, EC 1.11.1.20). Catalysed by prostamide/prostaglandin F2alpha synthase: prxl2b (115150906).
* FADH2 <=> FAD. FAD + NADPH + H+ <=> FADH2 + NADP+ (R09520, EC 1.5.1.30). Catalysed by biliverdin reductase / flavin reductase: blvrb, 115205994.
* Phosphatidylinositol-3,4,5-trisphosphate <=> 1-Phosphatidyl-1D-myo-inositol 3,4-bisphosphate. Phosphatidylinositol-3,4,5-trisphosphate + H2O <=> 1-Phosphatidyl-1D-myo-inositol 3,4-bisphosphate + Orthophosphate (R09827, EC 3.1.3.36, 3.1.3.86). Catalysed by inositol polyphosphate 5-phosphatase INPP5B/F: 115170113, 115176668, inpp5b, ocrl; phosphatidylinositol-3,4,5-trisphosphate 5-phosphatase 1: inpp5d (115151452), 115158897; phosphatidylinositol-3,4,5-trisphosphate 5-phosphatase 2: 115163904, 115172750, 115205271, inppl1 (115206596); inositol polyphosphate 5-phosphatase INPP5E: inpp5e, 115199907; synaptojanin: synj1.
* Leukotriene C4 <=> Leukotriene D4. Leukotriene C4 + H2O <=> Leukotriene D4 + L-Glutamate (R09875, EC 3.4.19.14). Catalysed by gamma-glutamyltranspeptidase / glutathione hydrolase / leukotriene-C4 hydrolase: 115149168, 115149169, ggt1b, ggt5b, 115164630, ggt5a, 115200008, 115200010.
* 2,3-Epoxymenaquinone <=> Menaquinol. 2,3-Epoxymenaquinone + Gla protein + H2O <=> Menaquinol + Gla protein precursor + CO2 + Oxygen (R09991, EC 4.1.1.90). Catalysed by vitamin K-dependent gamma-carboxylase: ggcx.
* 2,3-Epoxymenaquinone <=> Menaquinone. 2,3-Epoxymenaquinone + Dithiothreitol <=> Menaquinone + Oxidized dithiothreitol + H2O (R09992, EC 1.17.4.4). Catalysed by vitamin-K-epoxide reductase (warfarin-sensitive): vkorc1l1, vkorc1.
* Linamarin <=> Acetone cyanohydrin. Linamarin + H2O <=> Acetone cyanohydrin + beta-D-Glucose (R10040, EC 3.2.1.21). Catalysed by beta-glucosidase: gba3.
* N-Acetylaspartylglutamate <=> N-Acetyl-L-aspartate. ATP + N-Acetyl-L-aspartate + L-Glutamate <=> ADP + Orthophosphate + N-Acetylaspartylglutamate (R10678, EC 6.3.2.41). Catalysed by beta-citrylglutamate/N-acetylaspartylglutamate synthase: 115168921.
* Very-long-chain (3R)-3-hydroxyacyl-CoA <=> Very-long-chain 3-oxoacyl-CoA. Very-long-chain (3R)-3-hydroxyacyl-CoA + NADP+ <=> Very-long-chain 3-oxoacyl-CoA + NADPH + H+ (R10826, EC 1.1.1.330). Catalysed by 17beta-estradiol 17-dehydrogenase / very-long-chain 3-oxoacyl-CoA reductase: 115197099.
* Very-long-chain (3R)-3-hydroxyacyl-CoA <=> Very-long-chain trans-2,3-dehydroacyl-CoA. Very-long-chain (3R)-3-hydroxyacyl-CoA <=> Very-long-chain trans-2,3-dehydroacyl-CoA + H2O (R10827, EC 4.2.1.134). Catalysed by very-long-chain (3R)-3-hydroxyacyl-CoA dehydratase: hacd2 (115155603), 115166738.
* 1-Phosphatidyl-1D-myo-inositol 3,5-bisphosphate <=> 1-Phosphatidyl-1D-myo-inositol 5-phosphate. 1-Phosphatidyl-1D-myo-inositol 3,5-bisphosphate + H2O <=> 1-Phosphatidyl-1D-myo-inositol 5-phosphate + Orthophosphate (R10928, EC 3.1.3.95). Catalysed by myotubularin: 115194633, 115198580; myotubularin-related protein 1/2: mtmr2 (115149004), 115154463, 115194632, 115198579; myotubularin-related protein 3/4: 115148428, mtmr4 (115153893), 115164660, 115199977; myotubularin-related protein 6/7/8: 115152271, mtmr8 (115154533), 115191678, 115195402, 115202336, mtmr7a (115205535); myotubularin-related protein 14: 115150142, 115208333.
* 1-Phosphatidyl-1D-myo-inositol 5-phosphate <=> 1-Phosphatidyl-D-myo-inositol 4,5-bisphosphate. ATP + 1-Phosphatidyl-1D-myo-inositol 5-phosphate <=> ADP + 1-Phosphatidyl-D-myo-inositol 4,5-bisphosphate (R05803, EC 2.7.1.149). Catalysed by 1-phosphatidylinositol-5-phosphate 4-kinase: 115152006, 115165548, pip4k2ca (115167892), 115178395, 115195424, 115207948, 115208669.
* (S)-2-Aminobutanoate <=> 2-Oxobutanoate. (S)-2-Aminobutanoate + 2-Oxoglutarate <=> 2-Oxobutanoate + L-Glutamate (R10991, EC 2.6.1.42). Catalysed by branched-chain amino acid aminotransferase: 115171474, bcat1, 115198782, 115203019.
* (S)-2-Aminobutanoate <=> 2-Oxobutanoate. L-Alanine + 2-Oxobutanoate <=> Pyruvate + (S)-2-Aminobutanoate (R10992, EC 2.6.1.44). Catalysed by alanine-glyoxylate transaminase / (R)-3-amino-2-methylpropionate-pyruvate transaminase: agxt2.
* (S)-2-Aminobutanoate <=> gamma-L-Glutamyl-L-2-aminobutyrate. ATP + L-Glutamate + (S)-2-Aminobutanoate <=> ADP + Orthophosphate + gamma-L-Glutamyl-L-2-aminobutyrate (R10993, EC 6.3.2.2). Catalysed by glutamate---cysteine ligase catalytic subunit: 115153437, gclc; glutamate---cysteine ligase regulatory subunit: gclm, 115192507.
* gamma-L-Glutamyl-L-2-aminobutyrate <=> Ophthalmate. ATP + gamma-L-Glutamyl-L-2-aminobutyrate + Glycine <=> ADP + Orthophosphate + Ophthalmate (R10994, EC 6.3.2.3). Catalysed by glutathione synthase: gss.
* 1-Phosphatidyl-1D-myo-inositol 3,5-bisphosphate <=> 1-Phosphatidyl-1D-myo-inositol 3-phosphate. 1-Phosphatidyl-1D-myo-inositol 3,5-bisphosphate + H2O <=> 1-Phosphatidyl-1D-myo-inositol 3-phosphate + Orthophosphate (R12124, EC 3.1.3.-). Catalysed by phosphatidylinositol 3,5-bisphosphate 5-phosphatase: fig4a (115177313).
* Polyprenol <=> Dolichol. Dolichol + NADP+ <=> Polyprenol + NADPH + H+ (R12299, EC 1.3.1.94). Catalysed by 3-oxo-5-alpha-steroid 4-dehydrogenase 3 / polyprenol reductase: srd5a3.
* Dolichol <=> Dolichyl phosphate. CTP + Dolichol <=> CDP + Dolichyl phosphate (R01018, EC 2.7.1.108). Catalysed by dolichol kinase: dolk (115159961).
* Dolichal <=> ditrans,polycis-Polyprenal. Dolichal + NADP+ <=> ditrans,polycis-Polyprenal + NADPH + H+ (R13444, EC 1.3.1.94). Catalysed by 3-oxo-5-alpha-steroid 4-dehydrogenase 3 / polyprenol reductase: srd5a3.
* C22972 <=> C22966 + Hexadecanoic acid. C22972 + H2O <=> C22966 + Hexadecanoic acid (R12687, EC 3.-.-.-). Catalysed by GPI inositol-deacylase: pgap1.
* C22966 <=> C22967. C22966 + H2O <=> C22967 + Unsaturated fatty acid (R13395, EC 3.1.1.-). Catalysed by post-GPI attachment to proteins factor 3: pgap3.
* Daidzin <=> Daidzein. Daidzin + H2O <=> Daidzein + beta-D-Glucose (R13051, EC 3.2.1.21). Catalysed by beta-glucosidase: gba3.
* (GlcN)1 (Man)3 (EtN)2 (P)2 (protein)1 (Ino-P)1 <=> (GalNAc)1 (GlcN)1 (Man)3 (EtN)2 (P)2 (protein)1 (Ino-P)1. UDP-N-acetyl-D-galactosamine + G13046 <=> UDP + G13350 (R13390). Catalysed by post-GPI attachment to proteins factor 4: pgap4 (115208494).
* (GalNAc)1 (GlcN)1 (Man)3 (EtN)2 (P)2 (protein)1 (Ino-P)1 <=> (Gal)1 (GalNAc)1 (GlcN)1 (Man)3 (EtN)2 (P)2 (protein)1 (Ino-P)1. UDP-D-galactose + G13350 <=> UDP + G13351 (R13391, EC 2.4.1.62). Catalysed by ganglioside galactosyltransferase: 115166337, b3galt4.
* Acyl-[acyl-carrier protein] + Malonyl-[acyl-carrier protein] <=> 3-Oxoacyl-[acyl-carrier protein] + CO2 + Acyl-carrier protein (R02768, EC 2.3.1.179). Catalysed by 3-oxoacyl-[acyl-carrier-protein] synthase II: oxsm.

Other genes on the map:
* 115202928: cytochrome b-c1 complex subunit Rieske, mitochondrial-like [K00411; EC 7.1.1.8]
* CYTB (19099187): cytochrome b [K00412]
* 115151119: ubiquinol-cytochrome c reductase cytochrome c1 subunit [K00413]
* cyc1 (115208399): ubiquinol-cytochrome c reductase cytochrome c1 subunit [K00413]
* 115150809: cytochrome b-c1 complex subunit 1, mitochondrial-like isoform X1 [K00414]
* 115152902: cytochrome b-c1 complex subunit 2, mitochondrial [K00415]
* uqcrc2b (115201408): cytochrome b-c1 complex subunit 2, mitochondrial [K00415]
* 115205227: cytochrome b-c1 complex subunit 2, mitochondrial-like [K00415]
* 115167462: cytochrome b-c1 complex subunit 8-like [K00418]
* 115149201: cytochrome b-c1 complex subunit 9-like [K00419]
* 115159386: cytochrome b-c1 complex subunit 9-like [K00419]
* uqcr11 (115157407): ubiquinol-cytochrome c reductase subunit 10 [K00420]
* 115148259: stearoyl-CoA desaturase 5-like [K00507; EC 1.14.19.1]
* scd (115152744): acyl-CoA desaturase-like [K00507; EC 1.14.19.1]
* 115153349: acyl-CoA desaturase-like [K00507; EC 1.14.19.1]
* 115159238: stearoyl-CoA desaturase 5-like [K00507; EC 1.14.19.1]
* 115193597: acyl-CoA desaturase-like [K00507; EC 1.14.19.1]
* 115155885: beta-galactoside alpha-2,6-sialyltransferase 2-like isoform X1 [K00779; EC 2.4.3.1]
* 115161273: beta-galactoside alpha-2,6-sialyltransferase 2-like [K00779; EC 2.4.3.1]
* 115179286: beta-galactoside alpha-2,6-sialyltransferase 2-like [K00779; EC 2.4.3.1]
* 115182575: potassium-transporting ATPase alpha chain 1-like [K01542; EC 7.2.2.19]
* ATP8 (19099179): ATP synthase F0 subunit 8 [K02125]
* ATP6 (19099180): ATP synthase F0 subunit 6 [K02126]
* 115155470: ATP synthase F(0) complex subunit C2, mitochondrial-like isoform X1 [K02128]
* 115160775: ATP synthase F(0) complex subunit C3, mitochondrial-like [K02128]
* atp5mf (115188911): F-type H+-transporting ATPase subunit f [K02130]
* 115188912: F-type H+-transporting ATPase subunit f [K02130]
* atp5f1a (115159871): F-type H+-transporting ATPase subunit alpha [K02132]
* 115164208: F-type H+-transporting ATPase subunit alpha [K02132]
* 115200436: F-type H+-transporting ATPase subunit alpha [K02132]
* 115179432: ATP synthase subunit beta, mitochondrial [K02133; EC 7.1.2.2]
* 115151812: F-type H+-transporting ATPase subunit delta [K02134]
* atp5f1d (115158220): F-type H+-transporting ATPase subunit delta [K02134]
* atp5f1e (115168330): F-type H+-transporting ATPase subunit epsilon [K02135]
* 115155800: ATP synthase subunit O, mitochondrial-like [K02137]
* atp5pd (115171904): F-type H+-transporting ATPase subunit d [K02138]
* 115208289: F-type H+-transporting ATPase subunit d [K02138]
* atp5mg (115154975): F-type H+-transporting ATPase subunit g [K02140]
* 115197234: F-type H+-transporting ATPase subunit g [K02140]
* 115157691: V-type H+-transporting ATPase subunit H [K02144]
* atp6v1h (115170258): V-type H+-transporting ATPase subunit H [K02144]
* atp6v1ab (115151433): V-type H+-transporting ATPase subunit A [K02145; EC 7.1.2.2]
* 115154796: V-type H+-transporting ATPase subunit A [K02145; EC 7.1.2.2]
* 115195476: V-type H+-transporting ATPase subunit A [K02145; EC 7.1.2.2]
* 115204399: V-type H+-transporting ATPase subunit A [K02145; EC 7.1.2.2]
* 115156669: V-type proton ATPase subunit d 1-like [K02146]
* 115181475: V-type proton ATPase subunit d 1-like [K02146]
* atp6v0d1 (115203536): V-type proton ATPase subunit d 1 [K02146]
* 115153160: V-type H+-transporting ATPase subunit B [K02147]
* 115193839: V-type H+-transporting ATPase subunit B [K02147]
* atp6v1b2 (115203920): V-type H+-transporting ATPase subunit B [K02147]
* 115176536: V-type H+-transporting ATPase subunit C [K02148]
* 115181208: V-type H+-transporting ATPase subunit C [K02148]
* 115159090: V-type H+-transporting ATPase subunit D [K02149]
* 115174611: V-type H+-transporting ATPase subunit D [K02149]
* 115180012: V-type H+-transporting ATPase subunit E [K02150]
* 115197429: V-type H+-transporting ATPase subunit E [K02150]
* 115198928: V-type H+-transporting ATPase subunit E [K02150]
* 115180644: V-type H+-transporting ATPase subunit F [K02151]
* 115198682: V-type H+-transporting ATPase subunit F [K02151]
* 115159717: V-type H+-transporting ATPase subunit G [K02152]
* atp6v1g1 (115203955): V-type H+-transporting ATPase subunit G [K02152]
* 115168154: V-type H+-transporting ATPase subunit e [K02153]
* atp6v0e2 (115178683): V-type H+-transporting ATPase subunit e [K02153]
* 115205637: V-type H+-transporting ATPase subunit e [K02153]
* 115148718: V-type proton ATPase 116 kDa subunit a-like [K02154]
* 115159435: V-type proton ATPase 116 kDa subunit a-like isoform X1 [K02154]
* atp6v0a1 (115161297): V-type proton ATPase 116 kDa subunit a isoform X1 [K02154]
* 115164441: V-type proton ATPase 116 kDa subunit a-like [K02154]
* 115171120: V-type proton ATPase 116 kDa subunit a-like isoform X1 [K02154]
* 115173365: V-type proton ATPase 116 kDa subunit a-like isoform X1 [K02154]
* 115198047: V-type proton ATPase 116 kDa subunit a-like isoform X1 [K02154]
* 115200200: V-type proton ATPase 116 kDa subunit a-like [K02154]
* tcirg1a (115202166): V-type proton ATPase 116 kDa subunit a-like [K02154]
* 115204198: V-type proton ATPase 116 kDa subunit a-like isoform X1 [K02154]
* 115205323: V-type proton ATPase 116 kDa subunit a-like [K02154]
* atp6v0cb (115160022): V-type proton ATPase 16 kDa proteolipid subunit [K02155]
* atp6v0ca (115170739): V-type proton ATPase 16 kDa proteolipid subunit [K02155]
* 115192105: V-type proton ATPase 16 kDa proteolipid subunit [K02155]
* 115200968: V-type proton ATPase 16 kDa proteolipid subunit [K02155]
* COX1 (19099177): cytochrome c oxidase subunit I [K02256; EC 7.1.1.9]
* cox11 (115153492): cytochrome c oxidase assembly protein COX11, mitochondrial [K02258]
* cox17 (115161096): cytochrome c oxidase copper chaperone [K02260]
* COX2 (19099178): cytochrome c oxidase subunit II [K02261]
* COX3 (19099181): cytochrome c oxidase subunit III [K02262]
* 115165993: cytochrome c oxidase subunit 4 isoform 2, mitochondrial-like [K02263]
* 115165994: cytochrome c oxidase subunit 4 isoform 2, mitochondrial-like [K02263]
* 115197693: cytochrome c oxidase subunit 5A, mitochondrial [K02264]
* 115159749: cytochrome c oxidase subunit 5b [K02265]
* cox5b2 (115194019): cytochrome c oxidase subunit 5b [K02265]
* cox5ba (115203916): cytochrome c oxidase subunit 5b [K02265]
* cox6c (115151091): cytochrome c oxidase subunit 6c [K02268]
* 115208425: cytochrome c oxidase subunit 6c [K02268]
* 115153085: cytochrome c oxidase subunit 7A-related protein, mitochondrial isoform X1 [K02270]
* cox7a2l (115156935): cytochrome c oxidase subunit 7A2-like, mitochondrial [K02270]
* 115162481: cytochrome c oxidase subunit 7A2, mitochondrial [K02270]
* 115163077: cytochrome c oxidase subunit 7A2, mitochondrial-like isoform X1 [K02270]
* 115193923: cytochrome c oxidase subunit 7A-related protein, mitochondrial [K02270]
* 115194649: cytochrome c oxidase subunit 7A2, mitochondrial [K02270]
* cox7b (115148809): cytochrome c oxidase subunit 7b [K02271]
* 115154278: cytochrome c oxidase subunit 7b [K02271]
* 115154827: cytochrome c oxidase subunit 8 [K02273]
* si:dkey-85n7.8 (115174643): cytochrome c oxidase subunit 8 [K02273]
* cox8b (115197606): cytochrome c oxidase subunit 8 [K02273]
* cox8a (115204441): cytochrome c oxidase subunit 8 [K02273]
* fuom (115194056): L-fucose mutarotase [K02431; EC 5.1.3.29]
* 115162188: glucosamine-6-phosphate isomerase 2-like [K02564; EC 3.5.99.6]
* 115182776: heparan sulfate N-deacetylase/N-sulfotransferase NDST4 [K02579; EC 3.5.1.-, 2.8.2.8]
* slc33a1 (115163756): acetyl-coenzyme A transporter 1 [K03372; EC 2.3.1.-]
* 115206632: acetyl-coenzyme A transporter 1-like isoform X1 [K03372; EC 2.3.1.-]
* atp6v0b (115157006): V-type proton ATPase 21 kDa proteolipid subunit [K03661]
* 115157007: V-type proton ATPase 21 kDa proteolipid subunit-like [K03661]
* 115157008: V-type proton ATPase 21 kDa proteolipid subunit-like [K03661]
* 115157742: V-type proton ATPase 21 kDa proteolipid subunit-like [K03661]
* 115169764: V-type proton ATPase 21 kDa proteolipid subunit [K03661]
* atp6ap1a (115165237): V-type proton ATPase subunit S1-like isoform X1 [K03662]
* 115165583: V-type proton ATPase subunit S1-like [K03662]
* 115167926: V-type proton ATPase subunit S1-like [K03662]
* 115168752: V-type proton ATPase subunit S1-like [K03662]
* ndufs4 (115200638): NADH dehydrogenase (ubiquinone) Fe-S protein 4 [K03937]
* ndufs6 (115173822): NADH dehydrogenase (ubiquinone) Fe-S protein 6 [K03939]
* 115175641: NADH dehydrogenase (ubiquinone) Fe-S protein 6 [K03939]
* ndufv3 (115161359): NADH dehydrogenase (ubiquinone) flavoprotein 3 [K03944]
* ndufa1 (115170022): NADH dehydrogenase (ubiquinone) 1 alpha subcomplex subunit 1 [K03945]
* 115205062: NADH dehydrogenase (ubiquinone) 1 alpha subcomplex subunit 1 [K03945]
* 115154881: NADH dehydrogenase (ubiquinone) 1 alpha subcomplex subunit 2 [K03946]
* ndufa2 (115204503): NADH dehydrogenase (ubiquinone) 1 alpha subcomplex subunit 2 [K03946]
* 115177118: NADH dehydrogenase [ubiquinone] 1 alpha subcomplex subunit 3-like [K03947]
* 115189105: NADH dehydrogenase [ubiquinone] 1 alpha subcomplex subunit 3-like [K03947]
* 115166201: NADH dehydrogenase [ubiquinone] 1 alpha subcomplex subunit 4-like 2 [K03948]
* 115203929: cytochrome c oxidase subunit NDUFA4-like [K03948]
* 115207345: cytochrome c oxidase subunit NDUFA4-like [K03948]
* ndufa6 (115171325): NADH dehydrogenase [ubiquinone] 1 alpha subcomplex subunit 6-like [K03950]
* 115151707: NADH dehydrogenase (ubiquinone) 1 alpha subcomplex subunit 7 [K03951]
* ndufa7 (115158123): NADH dehydrogenase (ubiquinone) 1 alpha subcomplex subunit 7 [K03951]
* 115149401: NADH dehydrogenase (ubiquinone) 1 alpha subcomplex subunit 8 [K03952]
* ndufa8 (115159148): NADH dehydrogenase (ubiquinone) 1 alpha subcomplex subunit 8 [K03952]
* ndufab1b (115186226): NADH dehydrogenase (ubiquinone) 1 alpha/beta subcomplex 1, acyl-carrier protein [K03955]
* ndufb2 (115180215): NADH dehydrogenase (ubiquinone) 1 beta subcomplex subunit 2 [K03958]
* 115198999: NADH dehydrogenase (ubiquinone) 1 beta subcomplex subunit 2 [K03958]
* ndufb3 (115157682): NADH dehydrogenase (ubiquinone) 1 beta subcomplex subunit 3 [K03959]
* 115151524: NADH dehydrogenase (ubiquinone) 1 beta subcomplex subunit 5 [K03961]
* ndufb8 (115152748): NADH dehydrogenase (ubiquinone) 1 beta subcomplex subunit 8 [K03964]
* ndufb9 (115173590): NADH dehydrogenase (ubiquinone) 1 beta subcomplex subunit 9 [K03965]
* 115171712: NADH dehydrogenase [ubiquinone] 1 beta subcomplex subunit 10-like [K03966]
* 115205881: NADH dehydrogenase [ubiquinone] 1 beta subcomplex subunit 10 [K03966]
* ndufc1 (115205237): NADH dehydrogenase (ubiquinone) 1 subunit C1 [K03967]
* ndufc2 (115163851): NADH dehydrogenase (ubiquinone) 1 subunit C2 [K03968]
* gpaa1 (115157150): GPI-anchor transamidase subunit GAA1 [K05289]
* pigk (115157641): GPI-anchor transamidase subunit K [K05290]
* pigs (115204693): GPI-anchor transamidase subunit S [K05291]
* pigt (115168926): GPI-anchor transamidase subunit T [K05292]
* pigu (115151118): GPI-anchor transamidase subunit U [K05293]
* 115155485: cytochrome c [K08738]
* 115160790: cytochrome c [K08738]
* 115173932: cytochrome c [K08738]
* 115179380: cytochrome c [K08738]
* b4galnt3b (115196693): beta-1,4-N-acetylgalactosaminyltransferase 3 [K09656; EC 2.4.1.244]
* b4galnt4a (115197182): beta-1,4-N-acetylgalactosaminyltransferase 4 [K09657; EC 2.4.1.244]
* pdhx (115152127): dihydrolipoamide dehydrogenase-binding protein of pyruvate dehydrogenase complex [K13997]
* 115165581: 6-phosphofructo-2-kinase/fructose-2, 6-bisphosphatase-like isoform X1 [K19028; EC 2.7.1.105, 3.1.3.46]
* 115167925: 6-phosphofructo-2-kinase/fructose-2, 6-bisphosphatase-like isoform X1 [K19028; EC 2.7.1.105, 3.1.3.46]
* 115198633: 6-phosphofructo-2-kinase/fructose-2, 6-bisphosphatase-like isoform X1 [K19028; EC 2.7.1.105, 3.1.3.46]
* 115150734: 6-phosphofructo-2-kinase/fructose-2, 6-bisphosphatase 2-like isoform X1 [K19029; EC 2.7.1.105, 3.1.3.46]
* 115165823: 6-phosphofructo-2-kinase/fructose-2, 6-bisphosphatase 2-like isoform X1 [K19029; EC 2.7.1.105, 3.1.3.46]
* 115168150: 6-phosphofructo-2-kinase/fructose-2, 6-bisphosphatase 2-like [K19029; EC 2.7.1.105, 3.1.3.46]
* pfkfb2b (115207701): 6-phosphofructo-2-kinase/fructose-2, 6-bisphosphatase 2-like isoform X1 [K19029; EC 2.7.1.105, 3.1.3.46]
* pfkfb4b (115150545): 6-phosphofructo-2-kinase/fructose-2, 6-bisphosphatase 4-like isoform X1 [K19030; EC 2.7.1.105, 3.1.3.46]
* 115150798: 6-phosphofructo-2-kinase/fructose-2, 6-bisphosphatase 4-like isoform X1 [K19030; EC 2.7.1.105, 3.1.3.46]
* pfkfb4a (115207631): 6-phosphofructo-2-kinase/fructose-2, 6-bisphosphatase 4-like isoform X1 [K19030; EC 2.7.1.105, 3.1.3.46]
* 115207864: 6-phosphofructo-2-kinase/fructose-2, 6-bisphosphatase 4-like isoform X1 [K19030; EC 2.7.1.105, 3.1.3.46]

Name of this pathway: Metabolic pathways - Salmo trutta (river trout)
KEGG pathway stru01100

Modules complete in this genome:
* Steroid hormone biosynthesis, cholesterol => pregnenolone => progesterone (M00107)
* GABA (gamma-Aminobutyrate) shunt (M00027)
* Thyroid hormone biosynthesis, tyrosine => triiodothyronine/thyroxine (M00043)
* C10-C20 isoprenoid biosynthesis, non-plant eukaryotes (M00367)
* Urea cycle (M00029)
* Methionine degradation (M00035)
* Ubiquinone biosynthesis, eukaryotes, 4-hydroxybenzoate + polyprenyl-PP => ubiquinone (M00128)
* Pyrimidine degradation, uracil => beta-alanine, thymine => 3-aminoisobutanoate (M00046)
* De novo purine biosynthesis, PRPP + glutamine => IMP (M00048)
* Adenine ribonucleotide biosynthesis, IMP => ADP,ATP (M00049)
* Guanine ribonucleotide biosynthesis, IMP => GDP,GTP (M00050)
* Pyrimidine ribonucleotide biosynthesis, UMP => UDP/UTP,CDP/CTP (M00052)
* Inositol phosphate metabolism, PI=> PIP2 => Ins(1,4,5)P3 => Ins(1,3,4,5)P4 (M00130)
* Inositol phosphate metabolism, Ins(1,3,4,5)P4 => Ins(1,3,4)P3 => myo-inositol (M00131)
* Inositol phosphate metabolism, Ins(1,3,4)P3 => phytate (M00132)
* Polyamine biosynthesis, arginine => ornithine => putrescine (M00134)
* Lysine degradation, lysine => saccharopine => acetoacetyl-CoA (M00032)
* Deoxyribonucleotide biosynthesis, ADP/GDP/CDP/UDP => dATP/dGTP/dCTP/dUTP (M00053)
* Methionine salvage pathway (M00034)
* Leucine degradation, leucine => acetoacetate + acetyl-CoA (M00036)
* beta-Oxidation, acyl-CoA synthesis (M00086)
* GABA biosynthesis, eukaryotes, putrescine => GABA (M00135)
* Lactosylceramide biosynthesis (M00066)
* C1-unit interconversion, eukaryotes (M00141)
* NADH:ubiquinone oxidoreductase, mitochondria (M00142)
* N-glycan precursor biosynthesis (M00055)
* Glycosaminoglycan biosynthesis, chondroitin sulfate backbone (M00058)
* Glycosaminoglycan biosynthesis, heparan sulfate backbone (M00059)
* Cysteine biosynthesis, homocysteine + serine => cysteine (M00338)
* Melatonin biosynthesis, animals, tryptophan => serotonin => melatonin (M00037)
* Tryptophan metabolism, tryptophan => kynurenine => 2-aminomuconate (M00038)
* Catecholamine biosynthesis, tyrosine => dopamine => noradrenaline => adrenaline (M00042)
* Tyrosine degradation, tyrosine => homogentisate (M00044)
* Histidine degradation, histidine => N-formiminoglutamate => glutamate (M00045)
* Creatine pathway (M00047)
* NADH dehydrogenase (ubiquinone) Fe-S protein/flavoprotein complex, mitochondria (M00143)
* Citrate cycle, first carbon oxidation, oxaloacetate => 2-oxoglutarate (M00010)
* Citrate cycle, second carbon oxidation, 2-oxoglutarate => oxaloacetate (M00011)
* Glycolysis, core module involving three-carbon compounds (M00002)
* Gluconeogenesis, oxaloacetate => fructose-6P (M00003)
* PRPP biosynthesis, ribose-5P => PRPP (M00005)
* Pentose phosphate pathway, oxidative phase, glucose-6P => ribulose-5P (M00006)
* Glycolysis (Embden-Meyerhof pathway), glucose => pyruvate (M00001)
* Glutathione biosynthesis, glutamate => glutathione (M00118)
* Fatty acid elongation in endoplasmic reticulum (M00415)
* Pentose phosphate pathway, non-oxidative phase, fructose-6P => ribose-5P (M00007)
* Glucuronate pathway (uronate pathway) (M00014)
* Coenzyme A biosynthesis, pantothenate => CoA (M00120)
* C5 isoprenoid biosynthesis, mevalonate pathway (M00095)
* Acylglycerol degradation (M00098)
* Sphingosine biosynthesis (M00099)
* Sphingosine degradation (M00100)
* Propanoyl-CoA metabolism, propanoyl-CoA => succinyl-CoA (M00741)
* Purine degradation, xanthine => urea (M00546)
* Cytochrome bc1 complex respiratory unit (M00151)
* UDP-Glc biosynthesis, Glc => UDP-Glc (M00549)
* Betaine biosynthesis, choline => betaine (M00555)
* Glycine cleavage system (M00621)
* Galactose degradation, Leloir pathway, galactose => alpha-D-glucose-1P (M00632)
* UDP-Gal biosynthesis, Gal => UDP-Gal (M00554)
* Glycosphingolipid biosynthesis, ganglio series, LacCer => GT3 (M00069)
* Glycosphingolipid biosynthesis, lacto-series, LacCer => Lc4Cer (M00070)
* Glycosphingolipid biosynthesis, neolacto-series, LacCer => nLc4Cer (M00071)
* N-glycosylation by oligosaccharyltransferase (M00072)
* N-glycan biosynthesis, complex type (M00075)
* Dermatan sulfate degradation (M00076)
* Chondroitin sulfate degradation (M00077)
* V-type ATPase, eukaryotes (M00160)
* Heparan sulfate degradation (M00078)
* Keratan sulfate degradation (M00079)
* Fatty acid biosynthesis, initiation (M00082)
* Fatty acid biosynthesis, elongation (M00083)
* Pyruvate oxidation, pyruvate => acetyl-CoA (M00307)
* Fatty acid elongation in mitochondria (M00085)
* beta-Oxidation (M00087)
* Triacylglycerol biosynthesis (M00089)
* Phosphatidylcholine (PC) biosynthesis, choline => PC (M00090)
* Phosphatidylcholine (PC) biosynthesis, PE => PC (M00091)
* Phosphatidylethanolamine (PE) biosynthesis, ethanolamine => PE (M00092)
* Ceramide biosynthesis (M00094)
* beta-Oxidation, peroxisome, VLCFA (M00861)
* Fatty acid biosynthesis in mitochondria, animals (M00873)
* Heme biosynthesis, animals and fungi, glycine => heme (M00868)
* Tetrahydrobiopterin biosynthesis, GTP => BH4 (M00842)
* Arginine biosynthesis, ornithine => arginine (M00844)
* Glycogen degradation, glycogen => glucose-6P (M00855)
* Glycogen biosynthesis, glucose-1P => glycogen/starch (M00854)
* Molybdenum cofactor biosynthesis, GTP => molybdenum cofactor (M00880)
* UDP-GlcNAc biosynthesis, eukaryotes, Fru-6P => UDP-GlcNAc (M00892)
* Pyrimidine deoxyribonucleotide biosynthesis, UDP => dTTP (M00938)
* Guanine ribonucleotide degradation, GMP => Urate (M00959)
* CMP-Neu5Ac/Neu5Gc biosynthesis, animals, UDP-GlcNAc => CMP-Neu5Ac => CMP-Neu5Gc (M00955)
* Betaine metabolism, animals, betaine => glycine (M00974)
* Adenine ribonucleotide degradation, AMP => Urate (M00958)
* NAD biosynthesis, tryptophan => quinolinate => NAD (M00912)
* GDP-L-Fuc biosynthesis, GDP-Man => GDP-L-Fuc (M01016)
* GPI-anchor remodeling (M00983)
* UDP-GlcNAc biosynthesis, GlcNAc => UDP-GlcNAc (M01003)
* GDP-Man biosynthesis, Man => GDP-Man (M01015)
* GDP-L-Fuc biosynthesis, L-Fuc => GDP-L-Fuc (M01001)
* GDP-Man biosynthesis, Fru-6P => GDP-Man (M01000)
* C19-Steroid hormone biosynthesis, pregnenolone => testosterone => dihydrotestosterone (M00976)
